# Carbon metabolism - Ehrlichia ruminantium Gardel
KEGG pathway erg01200
Organism: Ehrlichia ruminantium Gardel (Prokaryotes > Bacteria > Alphaproteobacteria > Ehrlichia)
Derived from the reference map by orthology, which does not show that the pathway is active here.
Class: Pathway map

Citrate cycle (TCA cycle, Krebs cycle) (module M00009, complete in this genome)
1. Acetyl-CoA + Oxaloacetate <=> Citrate. Citrate + CoA <=> Acetyl-CoA + H2O + Oxaloacetate (R00351, EC 2.3.3.1). Catalysed by citrate synthase: gltA (ERGA_CDS_00660).
2. Citrate => Isocitrate. Citrate <=> cis-Aconitate + H2O (R01325, EC 4.2.1.3). Catalysed by aconitate hydratase A / 2-methylisocitrate dehydratase: acnA (ERGA_CDS_08270). Then: Isocitrate <=> cis-Aconitate + H2O (R01900, EC 4.2.1.3). Catalysed by aconitate hydratase A / 2-methylisocitrate dehydratase: acnA. Alternatively: Citrate <=> Isocitrate (R01324, EC 4.2.1.3). Catalysed by aconitate hydratase A / 2-methylisocitrate dehydratase: acnA.
3. Isocitrate => 2-Oxoglutarate. Isocitrate + NADP+ <=> Oxalosuccinate + NADPH + H+ (R01899, EC 1.1.1.42). Catalysed by isocitrate dehydrogenase: icd (ERGA_CDS_08940). Then: Oxalosuccinate <=> 2-Oxoglutarate + CO2 (R00268, EC 1.1.1.42). Catalysed by isocitrate dehydrogenase: icd. Alternatively: Isocitrate + NADP+ <=> 2-Oxoglutarate + CO2 + NADPH + H+ (R00267, EC 1.1.1.42). Catalysed by isocitrate dehydrogenase: icd.
4. 2-Oxoglutarate + Enzyme N6-(lipoyl)lysine => [Dihydrolipoyllysine-residue succinyltransferase] S-succinyldihydrolipoyllysine. 2-Oxoglutarate + Thiamin diphosphate <=> 3-Carboxy-1-hydroxypropyl-ThPP + CO2 (R00621, EC 1.2.4.2). Catalysed by 2-oxoglutarate dehydrogenase E1 component: sucA (ERGA_CDS_02650). Then: 3-Carboxy-1-hydroxypropyl-ThPP + Enzyme N6-(lipoyl)lysine <=> [Dihydrolipoyllysine-residue succinyltransferase] S-succinyldihydrolipoyllysine + Thiamin diphosphate (R03316, EC 1.2.4.2). Catalysed by 2-oxoglutarate dehydrogenase E1 component: sucA. Alternatively: 2-Oxoglutarate + Enzyme N6-(lipoyl)lysine <=> [Dihydrolipoyllysine-residue succinyltransferase] S-succinyldihydrolipoyllysine + CO2 (R01700, EC 1.2.4.2). Catalysed by 2-oxoglutarate dehydrogenase E1 component: sucA.
5. [Dihydrolipoyllysine-residue succinyltransferase] S-succinyldihydrolipoyllysine => Succinyl-CoA + Enzyme N6-(dihydrolipoyl)lysine. Succinyl-CoA + Enzyme N6-(dihydrolipoyl)lysine <=> CoA + [Dihydrolipoyllysine-residue succinyltransferase] S-succinyldihydrolipoyllysine (R02570, EC 2.3.1.61). Catalysed by 2-oxoglutarate dehydrogenase E2 component (dihydrolipoamide succinyltransferase): sucB (ERGA_CDS_08590).
6. Enzyme N6-(dihydrolipoyl)lysine => Enzyme N6-(lipoyl)lysine. Enzyme N6-(dihydrolipoyl)lysine + NAD+ <=> Enzyme N6-(lipoyl)lysine + NADH + H+ (R07618, EC 1.8.1.4). Catalysed by dihydrolipoyl dehydrogenase: lpd (ERGA_CDS_01340), lpd (ERGA_CDS_05280).
7. Succinyl-CoA <=> Succinate. ATP + Succinate + CoA <=> ADP + Orthophosphate + Succinyl-CoA (R00405, EC 6.2.1.5). Catalysed by succinyl-CoA synthetase alpha subunit: sucD (ERGA_CDS_01430); succinyl-CoA synthetase beta subunit: sucC (ERGA_CDS_01440).
8. Succinate <=> Fumarate. Quinone + Succinate <=> Hydroquinone + Fumarate (R02164, EC 1.3.5.1). Catalysed by succinate dehydrogenase flavoprotein subunit: sdhA (ERGA_CDS_07080); succinate dehydrogenase iron-sulfur subunit: sdhB (ERGA_CDS_07070); succinate dehydrogenase cytochrome b subunit: sdhC (ERGA_CDS_01840); succinate dehydrogenase membrane anchor subunit: sdhD (ERGA_CDS_01850).
9. Fumarate <=> (S)-Malate. (S)-Malate <=> Fumarate + H2O (R01082, EC 4.2.1.2). Catalysed by fumarate hydratase, class II: fumC (ERGA_CDS_06550).
10. (S)-Malate <=> Oxaloacetate. (S)-Malate + NAD+ <=> Oxaloacetate + NADH + H+ (R00342, EC 1.1.1.37). Catalysed by malate dehydrogenase: mdh (ERGA_CDS_04180).

Pentose phosphate pathway, non-oxidative phase, fructose-6P => ribose-5P (module M00007, complete in this genome)
1. D-Fructose 6-phosphate + D-Glyceraldehyde 3-phosphate <=> D-Erythrose 4-phosphate + D-Xylulose 5-phosphate (R01067, EC 2.2.1.1). Catalysed by transketolase: tktA (ERGA_CDS_05780).
2. D-Erythrose 4-phosphate + D-Fructose 6-phosphate <=> Sedoheptulose 7-phosphate + D-Glyceraldehyde 3-phosphate. Sedoheptulose 7-phosphate + D-Glyceraldehyde 3-phosphate <=> D-Erythrose 4-phosphate + D-Fructose 6-phosphate (R08575, EC 2.2.1.2). Catalysed by transaldolase: tal (ERGA_CDS_04690).
3. Sedoheptulose 7-phosphate + D-Glyceraldehyde 3-phosphate <=> D-Ribose 5-phosphate + D-Xylulose 5-phosphate (R01641, EC 2.2.1.1). Catalysed by transketolase: tktA.
4. D-Xylulose 5-phosphate <=> D-Ribulose 5-phosphate. D-Ribulose 5-phosphate <=> D-Xylulose 5-phosphate (R01529, EC 5.1.3.1). Catalysed by ribulose-phosphate 3-epimerase: rpe (ERGA_CDS_00460).
5. D-Ribulose 5-phosphate <=> D-Ribose 5-phosphate. D-Ribose 5-phosphate <=> D-Ribulose 5-phosphate (R01056, EC 5.3.1.6). Catalysed by ribose 5-phosphate isomerase B: rpiB (ERGA_CDS_04200).

CAM (Crassulacean acid metabolism), light (module M00169, complete in this genome)
1. (S)-Malate <=> Pyruvate + CO2. (S)-Malate + NADP+ <=> Pyruvate + CO2 + NADPH + H+ (R00216, EC 1.1.1.40). Catalysed by malate dehydrogenase (oxaloacetate-decarboxylating)(NADP+): tme (ERGA_CDS_01130).
2. Pyruvate => Phosphoenolpyruvate. ATP + Pyruvate + Orthophosphate <=> AMP + Phosphoenolpyruvate + Diphosphate (R00206, EC 2.7.9.1). Catalysed by pyruvate, orthophosphate dikinase: ppdK (ERGA_CDS_06940).

Reductive pentose phosphate cycle (Calvin cycle) (module M00165, partly present)
1. CO2 + D-Ribulose 1,5-bisphosphate => 3-Phospho-D-glycerate. Reaction R00024. No gene is listed for this step.
2. 3-Phospho-D-glycerate <=> 3-Phospho-D-glyceroyl phosphate. ATP + 3-Phospho-D-glycerate <=> ADP + 3-Phospho-D-glyceroyl phosphate (R01512, EC 2.7.2.3). Catalysed by phosphoglycerate kinase: pgk (ERGA_CDS_00230).
3. 3-Phospho-D-glyceroyl phosphate <=> D-Glyceraldehyde 3-phosphate. D-Glyceraldehyde 3-phosphate + Orthophosphate + NAD+ <=> 3-Phospho-D-glyceroyl phosphate + NADH + H+ (R01061, EC 1.2.1.12). Catalysed by glyceraldehyde 3-phosphate dehydrogenase (phosphorylating): gap (ERGA_CDS_09370).
4. D-Glyceraldehyde 3-phosphate <=> Glycerone phosphate (R01015, EC 5.3.1.1). Catalysed by triosephosphate isomerase (TIM): tpiA (ERGA_CDS_04120).
5. D-Glyceraldehyde 3-phosphate + Glycerone phosphate <=> D-Fructose 1,6-bisphosphate. D-Fructose 1,6-bisphosphate <=> Glycerone phosphate + D-Glyceraldehyde 3-phosphate (R01068, EC 4.1.2.13). Catalysed by fructose-bisphosphate aldolase, class I: fbaB (ERGA_CDS_00560).
6. D-Fructose 1,6-bisphosphate => D-Fructose 6-phosphate. D-Fructose 1,6-bisphosphate + H2O <=> D-Fructose 6-phosphate + Orthophosphate (R00762, EC 3.1.3.11). Catalysed by fructose-1,6-bisphosphatase II: ERGA_CDS_06690.
7. D-Fructose 6-phosphate + D-Glyceraldehyde 3-phosphate <=> D-Erythrose 4-phosphate + D-Xylulose 5-phosphate. Reaction R01067 (tktA), as in step 1 of module M00007.
8. D-Erythrose 4-phosphate + Glycerone phosphate => Sedoheptulose 1,7-bisphosphate. Sedoheptulose 1,7-bisphosphate <=> Glycerone phosphate + D-Erythrose 4-phosphate (R01829, EC 4.1.2.13). Catalysed by fructose-bisphosphate aldolase, class I: fbaB.
9. From the product of step 7: D-Erythrose 4-phosphate + D-Fructose 6-phosphate <=> Sedoheptulose 7-phosphate + D-Glyceraldehyde 3-phosphate. Reaction R08575 (tal), as in step 2 of module M00007.
10. From the product of step 8: Sedoheptulose 1,7-bisphosphate => Sedoheptulose 7-phosphate. Reaction R01845. No gene is listed for this step.
11. Sedoheptulose 7-phosphate + D-Glyceraldehyde 3-phosphate <=> D-Ribose 5-phosphate + D-Xylulose 5-phosphate. Reaction R01641 (tktA), as in step 3 of module M00007.
12. D-Ribose 5-phosphate <=> D-Ribulose 5-phosphate. Reaction R01056 (rpiB), as in step 5 of module M00007.
13. From the product of step 11: D-Xylulose 5-phosphate <=> D-Ribulose 5-phosphate. Reaction R01529 (rpe), as in step 4 of module M00007.
14. D-Ribulose 5-phosphate => D-Ribulose 1,5-bisphosphate. Reaction R01523. No gene is listed for this step.

Glycolysis (Embden-Meyerhof pathway), glucose => pyruvate (module M00001, partly present)
1. alpha-D-Glucose => alpha-D-Glucose 6-phosphate. Reaction R01786 or R02189 or R09085. No gene is listed for this step.
2. alpha-D-Glucose 6-phosphate <=> D-Fructose 6-phosphate. Reaction R13199. No gene is listed for this step.
3. D-Fructose 6-phosphate => D-Fructose 1,6-bisphosphate. Reaction R00756 or R05805. No gene is listed for this step.
4. D-Fructose 1,6-bisphosphate <=> Glycerone phosphate + D-Glyceraldehyde 3-phosphate. Reaction R01068 (fbaB), as in step 5 of module M00165.
5. Glycerone phosphate <=> D-Glyceraldehyde 3-phosphate. Reaction R01015 (tpiA), as in step 4 of module M00165.
6. D-Glyceraldehyde 3-phosphate <=> 3-Phospho-D-glyceroyl phosphate. Reaction R01061 (gap), as in step 3 of module M00165.
7. 3-Phospho-D-glyceroyl phosphate <=> 3-Phospho-D-glycerate. Reaction R01512 (pgk), as in step 2 of module M00165.
8. 3-Phospho-D-glycerate <=> 2-Phospho-D-glycerate. 2-Phospho-D-glycerate <=> 3-Phospho-D-glycerate (R01518, EC 5.4.2.12). Catalysed by 2,3-bisphosphoglycerate-independent phosphoglycerate mutase: gmpI (ERGA_CDS_05300).
9. 2-Phospho-D-glycerate <=> Phosphoenolpyruvate. 2-Phospho-D-glycerate <=> Phosphoenolpyruvate + H2O (R00658, EC 4.2.1.11). Catalysed by enolase 1/2/3: eno (ERGA_CDS_04960).
10. Phosphoenolpyruvate => Pyruvate. Reaction R00200. No gene is listed for this step.

Further reactions
* Propanoyl-CoA => (S)-Methylmalonyl-CoA. ATP + Propanoyl-CoA + HCO3- <=> ADP + Orthophosphate + (S)-Methylmalonyl-CoA (R01859, EC 6.4.1.3). Catalysed by propionyl-CoA carboxylase alpha subunit: pccA (ERGA_CDS_05470); propionyl-CoA carboxylase beta subunit: pccB (ERGA_CDS_04570).
* (S)-3-Hydroxybutanoyl-CoA <=> Acetoacetyl-CoA. (S)-3-Hydroxybutanoyl-CoA + NAD+ <=> Acetoacetyl-CoA + NADH + H+ (R01975, EC 1.1.1.35). Catalysed by 3-hydroxyacyl-CoA dehydrogenase: fadB (ERGA_CDS_04470).
* Glycine => L-Serine. 5,10-Methylenetetrahydrofolate + Glycine + H2O <=> Tetrahydrofolate + L-Serine (R00945, EC 2.1.2.1). Catalysed by glycine hydroxymethyltransferase: glyA (ERGA_CDS_07110).
* Glycine => Ammonia. Glycine + Tetrahydrofolate + NAD+ <=> 5,10-Methylenetetrahydrofolate + Ammonia + CO2 + NADH + H+ (R01221, EC 1.4.1.27). Catalysed by dihydrolipoyl dehydrogenase: lpd.
* 10-Formyltetrahydrofolate => 5,10-Methenyltetrahydrofolate. 5,10-Methenyltetrahydrofolate + H2O <=> 10-Formyltetrahydrofolate + H+ (R01655, EC 3.5.4.9). Catalysed by methylenetetrahydrofolate dehydrogenase (NADP+) / methenyltetrahydrofolate cyclohydrolase: folD (ERGA_CDS_06980).
* 5,10-Methenyltetrahydrofolate => 5,10-Methylenetetrahydrofolate. 5,10-Methylenetetrahydrofolate + NADP+ <=> 5,10-Methenyltetrahydrofolate + NADPH (R01220, EC 1.5.1.5). Catalysed by methylenetetrahydrofolate dehydrogenase (NADP+) / methenyltetrahydrofolate cyclohydrolase: folD.
* Dihydrolipoylprotein => Lipoylprotein. Dihydrolipoylprotein + NAD+ <=> Lipoylprotein + NADH + H+ (R03815, EC 1.8.1.4). Catalysed by dihydrolipoyl dehydrogenase: lpd.
* D-Ribose 5-phosphate <=> 5-Phospho-alpha-D-ribose 1-diphosphate. ATP + D-Ribose 5-phosphate <=> AMP + 5-Phospho-alpha-D-ribose 1-diphosphate (R01049, EC 2.7.6.1). Catalysed by ribose-phosphate pyrophosphokinase: prs (ERGA_CDS_08250).
* (Z)-But-2-ene-1,2,3-tricarboxylate <=> (2S,3R)-3-Hydroxybutane-1,2,3-tricarboxylate. (2S,3R)-3-Hydroxybutane-1,2,3-tricarboxylate <=> (Z)-But-2-ene-1,2,3-tricarboxylate + H2O (R04425, EC 4.2.1.99). Catalysed by aconitate hydratase A / 2-methylisocitrate dehydratase: acnA.
* Pyruvate => Acetyl-CoA. Pyruvate + CoA + NAD+ <=> Acetyl-CoA + CO2 + NADH + H+ (R00209, EC 1.2.1.104). Catalysed by pyruvate dehydrogenase E1 component subunit alpha: pdhA (ERGA_CDS_07830); pyruvate dehydrogenase E1 component subunit beta: pdhB (ERGA_CDS_00910); dihydrolipoyl dehydrogenase: lpd; pyruvate dehydrogenase E2 component (dihydrolipoyllysine-residue acetyltransferase): pdhC (ERGA_CDS_00580).
* 2-Oxoglutarate => Succinyl-CoA. 2-Oxoglutarate + CoA + NAD+ <=> Succinyl-CoA + CO2 + NADH + H+ (R08549, EC 1.2.1.105). Catalysed by 2-oxoglutarate dehydrogenase E1 component: sucA; dihydrolipoyl dehydrogenase: lpd; 2-oxoglutarate dehydrogenase E2 component (dihydrolipoamide succinyltransferase): sucB.

Modules complete in this genome
* Citrate cycle, first carbon oxidation, oxaloacetate => 2-oxoglutarate (M00010)
* Citrate cycle, second carbon oxidation, 2-oxoglutarate => oxaloacetate (M00011)
* PRPP biosynthesis, ribose-5P => PRPP (M00005)
* Pentose phosphate pathway, non-oxidative phase, fructose-6P => ribose-5P (M00007)
* Citrate cycle (TCA cycle, Krebs cycle) (M00009)
* Pyruvate oxidation, pyruvate => acetyl-CoA (M00307)
* CAM (Crassulacean acid metabolism), light (M00169)
